One subsystem of Path2Models BMID000000141611, a genome-scale metabolic model of Xanthomonas oryzae pv. oryzae (strain KACC10331 / KXO85): 9 reactions and 11 genes.
The model assigns no subsystems; reactions are grouped by the KEGG pathway of their KEGG reaction, so a group may be only a fragment of its pathway. Arrows are two-way because the pipeline did not curate directions.

1. (S)-3-Hydroxybutanoyl-CoA hydro-lyase, EC 4.2.1.-, 4.2.1.116, 4.2.1.17, 4.2.1.55
   H2O + crotonoyl-CoA(4-) <=> (S)-3-hydroxybutanoyl-CoA(4-)  (intracellular)
   Genes: XOO1848 or XOO2452

2. Protocatechuate:oxygen 4,5-oxidoreductase (decyclizing), EC 1.13.11.8
   H(+) + 4-Carboxy-2-hydroxymuconate semialdehyde <=> 3,4-dihydroxybenzoate + dioxygen  (intracellular)
   Genes: XOO3734

3. Anthranilate,NADH:oxygen oxidoreductase (1,2-hydroxylating, deaminating, decarboxylating), EC 1.14.12.1
   3 H(+) + NADH(2-) + anthranilate + dioxygen <=> CO(2) + NH4(+) + catechol + NAD(+)  (intracellular)
   Genes: XOO1400

4. Anthranilate,NADPH:oxygen oxidoreductase (1,2-hydroxylating, deaminating, decarboxylating), EC 1.14.12.1
   3 H(+) + anthranilate + dioxygen + NADPH <=> CO(2) + NH4(+) + catechol + NADP(+)  (intracellular)
   Genes: XOO1400

5. 3-O-Methylgallate:oxygen 4,5-oxidoreductase (decyclizing), EC 1.13.11.-, 1.13.11.8
   H(+) + 2-oxo-2H-pyran-4,6-dicarboxylate + methanol <=> 3-O-methylgallate + dioxygen  (intracellular)
   Genes: XOO3734

6. 3-O-methylgallate:oxygen 3,4-oxidoreductase (decyclizing), EC 1.13.11.-, 1.13.11.8
   H(+) + 4-carboxy-2-hydroxy-6-methoxy-6-oxohexa-2,4-dienoate <=> 3-O-methylgallate + dioxygen  (intracellular)
   Genes: XOO3734

7. Gallate:oxygen 4,5-oxidoreductase (decyclizing), EC 1.13.11.57, 1.13.11.8
   2 H(+) + (1E)-4-oxobut-1-ene-1,2,4-tricarboxylate <=> dioxygen + gallate  (intracellular)
   Genes: XOO3734

8. 4-Nitrophenyl phosphate phosphohydrolase, EC 3.1.3.1, 3.1.3.2, 3.1.3.41
   H2O + 4-nitrophenyl phosphate <=> H(+) + 4-nitrophenolate + phosphate  (intracellular)
   Genes: XOO3296 or XOO4554 or XOO4555 or XOO0246 or XOO3792 or XOO4633

9. Benzoyl phosphate phosphohydrolase, EC 3.6.1.7
   H2O + Benzoyl phosphate <=> 2 H(+) + benzoate + phosphate  (intracellular)
   Genes: XOO3613

Subsystem: Aminobenzoate degradation